bin40.fa_assembly.RAST.mdl (vicru93/Community-scale-metabolic-modelling-in-AD): Fatty acid biosynthesis
Organism: an organism or community that the file does not name
35 reactions and 40 genes.
The model file names no subsystems; reactions are grouped by the subsystem or pathway that their identifiers have in BiGG, VMH, KEGG or MetaCyc, so a group may be only a fragment of its pathway.

reaction | equation | compartment | EC | gene rule | PMID
rxn05334_c0: (3R)-3-Hydroxybutanoyl-[acyl-carrier-protein] hydro-lyase | (R)-3-Hydroxyoctanoyl-[acyl-carrier protein] <-> H2O + (2E)-Octenoyl-[acp] | cytosol | 4.2.1.59, 2.3.1.85, 4.2.1.58, 2.3.1.86, 4.2.1.61 | bin40.fa_assembly.RAST.CDS.2451_mRNA and bin40.fa_assembly.RAST.CDS.2451 | -
rxn05352_c0: Octanoyl-[acyl-carrier protein]:malonyl-CoA C-acyltransferase(decarboxylating, oxoacyl- and enoyl-reducing and thioester-hydrolysing) | NADPH + H+ + (2E)-Octenoyl-[acp] -> NADP + Octanoyl-ACP | cytosol | 1.3.1.39, 2.3.1.85, 1.3.1.10 | bin40.fa_assembly.RAST.CDS.2821 | -
rxn05343_c0: Octanoyl-[acyl-carrier protein]:malonyl-[acyl-carrier-protein] C-acyltransferase (decarboxylating) | Octanoyl-ACP + Malonyl-acyl-carrierprotein- -> CO2 + 3-oxodecanoyl-acp + ACP | cytosol | 2.3.1.180, 2.3.1.41, 2.3.1.85, 2.3.1.86, 2.3.1.179 | (bin40.fa_assembly.RAST.CDS.2762_mRNA and bin40.fa_assembly.RAST.CDS.3030 and bin40.fa_assembly.RAST.CDS.2762 and bin40.fa_assembly.RAST.CDS.2683 and bin40.fa_assembly.RAST.CDS.2683_mRNA and bin40.fa_assembly.RAST.CDS.3030_mRNA) or bin40.fa_assembly.RAST.CDS.2821 or (bin40.fa_assembly.RAST.CDS.2030_mRNA and bin40.fa_assembly.RAST.CDS.1372 and bin40.fa_assembly.RAST.CDS.2766_mRNA and bin40.fa_assembly.RAST.CDS.2766 and bin40.fa_assembly.RAST.CDS.1372_mRNA and bin40.fa_assembly.RAST.CDS.2030) | -
rxn05338_c0: (3R)-3-Hydroxydecanoyl-[acyl-carrier-protein]:NADP+ oxidoreductase | NADP + (R)-3-Hydroxydecanoyl-[acyl-carrier protein] <-> NADPH + H+ + 3-oxodecanoyl-acp | cytosol | 2.3.1.85, 2.3.1.86, 1.1.1.100 | (bin40.fa_assembly.RAST.CDS.1371 and bin40.fa_assembly.RAST.CDS.2764) or bin40.fa_assembly.RAST.CDS.2821 | -
rxn05458_c0: [Acyl-carrier-protein] acetyltransferase | CoA + H+ + hexadecanoyl-acp <-> Palmitoyl-CoA + ACP | cytosol | - | bin40.fa_assembly.RAST.CDS.2763_mRNA and bin40.fa_assembly.RAST.CDS.2763 | -
rxn05465_c0: Malonyl-CoA:[acyl-carrier-protein] S-malonyltransferase | H+ + Malonyl-CoA + ACP <-> CoA + Malonyl-acyl-carrierprotein- | cytosol | 2.3.1.85, 2.3.1.86, 2.3.1.39 | bin40.fa_assembly.RAST.CDS.2763_mRNA and bin40.fa_assembly.RAST.CDS.2763 and bin40.fa_assembly.RAST.CDS.2765_mRNA and bin40.fa_assembly.RAST.CDS.2765 | -
rxn05346_c0: butyryl-[acyl-carrier protein]:malonyl-[acyl-carrier-protein] C-acyltransferase (decarboxylating) | Butyryl-ACP + Malonyl-acyl-carrierprotein- -> CO2 + 3-Oxohexanoyl-[acp] + ACP | cytosol | 2.3.1.180, 2.3.1.41, 2.3.1.85, 2.3.1.86, 2.3.1.179 | (bin40.fa_assembly.RAST.CDS.2762_mRNA and bin40.fa_assembly.RAST.CDS.3030 and bin40.fa_assembly.RAST.CDS.2762 and bin40.fa_assembly.RAST.CDS.2683 and bin40.fa_assembly.RAST.CDS.2683_mRNA and bin40.fa_assembly.RAST.CDS.3030_mRNA) or bin40.fa_assembly.RAST.CDS.2821 or (bin40.fa_assembly.RAST.CDS.2030_mRNA and bin40.fa_assembly.RAST.CDS.1372 and bin40.fa_assembly.RAST.CDS.2766_mRNA and bin40.fa_assembly.RAST.CDS.2766 and bin40.fa_assembly.RAST.CDS.1372_mRNA and bin40.fa_assembly.RAST.CDS.2030) | -
rxn05337_c0: (3R)-3-Hydroxyhexanoyl-[acyl-carrier-protein]:NADP+ oxidoreductase | NADP + D-3-Hydroxyhexanoyl-[acp] <-> NADPH + 3-Oxohexanoyl-[acp] | cytosol | 2.3.1.85, 2.3.1.86, 1.1.1.100 | (bin40.fa_assembly.RAST.CDS.1371 and bin40.fa_assembly.RAST.CDS.2764) or bin40.fa_assembly.RAST.CDS.2821 | -
rxn05349_c0: acetyl-CoA:[acyl-carrier-protein] S-acetyltransferase | Acetyl-CoA + ACP <-> CoA + Acetyl-ACP | cytosol | 2.3.1.180, 2.3.1.85, 2.3.1.38, 2.3.1.86, 2.3.1.179 | (bin40.fa_assembly.RAST.CDS.2765_mRNA and bin40.fa_assembly.RAST.CDS.2765) or bin40.fa_assembly.RAST.CDS.2821 | -
rxn05347_c0: Acyl-[acyl-carrier-protein]:malonyl-[acyl-carrier-protein] C-acyltransferase (decarboxylating) | Malonyl-acyl-carrierprotein- + Acetyl-ACP -> CO2 + Acetoacetyl-ACP + ACP | cytosol | 2.3.1.180, 2.3.1.41, 2.3.1.85, 2.3.1.86, 2.3.1.179 | (bin40.fa_assembly.RAST.CDS.2762_mRNA and bin40.fa_assembly.RAST.CDS.3030 and bin40.fa_assembly.RAST.CDS.2762 and bin40.fa_assembly.RAST.CDS.2683 and bin40.fa_assembly.RAST.CDS.2683_mRNA and bin40.fa_assembly.RAST.CDS.3030_mRNA) or bin40.fa_assembly.RAST.CDS.2821 or (bin40.fa_assembly.RAST.CDS.2030_mRNA and bin40.fa_assembly.RAST.CDS.1372 and bin40.fa_assembly.RAST.CDS.2766_mRNA and bin40.fa_assembly.RAST.CDS.2766 and bin40.fa_assembly.RAST.CDS.1372_mRNA and bin40.fa_assembly.RAST.CDS.2030) | -
rxn05339_c0: (3R)-3-Hydroxybutanoyl-[acyl-carrier protein]:NADP+ oxidoreductase | NADP + (R)-3-Hydroxybutanoyl-[acyl-carrier protein] <-> NADPH + Acetoacetyl-ACP | cytosol | 2.3.1.85, 2.3.1.86, 1.1.1.100 | (bin40.fa_assembly.RAST.CDS.1371 and bin40.fa_assembly.RAST.CDS.2764) or bin40.fa_assembly.RAST.CDS.2821 | -
rxn05350_c0: hexanoyl-[acyl-carrier protein]:malonyl-[acyl-carrier-protein] C-acyltransferase (decarboxylating) | H+ + Hexanoyl-ACP + Malonyl-acyl-carrierprotein- -> CO2 + 3-oxooctanoyl-acp + ACP | cytosol | 2.3.1.180, 2.3.1.41, 2.3.1.85, 2.3.1.86, 2.3.1.179 | (bin40.fa_assembly.RAST.CDS.2762_mRNA and bin40.fa_assembly.RAST.CDS.3030 and bin40.fa_assembly.RAST.CDS.2762 and bin40.fa_assembly.RAST.CDS.2683 and bin40.fa_assembly.RAST.CDS.2683_mRNA and bin40.fa_assembly.RAST.CDS.3030_mRNA) or bin40.fa_assembly.RAST.CDS.2821 or (bin40.fa_assembly.RAST.CDS.2030_mRNA and bin40.fa_assembly.RAST.CDS.1372 and bin40.fa_assembly.RAST.CDS.2766_mRNA and bin40.fa_assembly.RAST.CDS.2766 and bin40.fa_assembly.RAST.CDS.1372_mRNA and bin40.fa_assembly.RAST.CDS.2030) | -
rxn05341_c0: (3R)-3-Hydroxyoctanoyl-[acyl-carrier-protein]:NADP+ oxidoreductase | NADP + (R)-3-Hydroxyoctanoyl-[acyl-carrier protein] <-> NADPH + H+ + 3-oxooctanoyl-acp | cytosol | 2.3.1.85, 2.3.1.86, 1.1.1.100 | (bin40.fa_assembly.RAST.CDS.1371 and bin40.fa_assembly.RAST.CDS.2764) or bin40.fa_assembly.RAST.CDS.2821 | -
rxn08766_c0: FabH | Acetyl-CoA + Malonyl-acyl-carrierprotein- -> CoA + CO2 + Acetoacetyl-ACP | cytosol | 2.3.1.180 | bin40.fa_assembly.RAST.CDS.2683 and bin40.fa_assembly.RAST.CDS.2762 and bin40.fa_assembly.RAST.CDS.3030 | -
rxn05348_c0: Decanoyl-[acyl-carrier protein]:malonyl-[acyl-carrier-protein] C-acyltransferase (decarboxylating) | Decanoyl-ACP + Malonyl-acyl-carrierprotein- -> CO2 + 3-oxododecanoyl-acp + ACP | cytosol | 2.3.1.180, 2.3.1.41, 2.3.1.85, 2.3.1.86, 2.3.1.179 | (bin40.fa_assembly.RAST.CDS.2762_mRNA and bin40.fa_assembly.RAST.CDS.3030 and bin40.fa_assembly.RAST.CDS.2762 and bin40.fa_assembly.RAST.CDS.2683 and bin40.fa_assembly.RAST.CDS.2683_mRNA and bin40.fa_assembly.RAST.CDS.3030_mRNA) or bin40.fa_assembly.RAST.CDS.2821 or (bin40.fa_assembly.RAST.CDS.2030_mRNA and bin40.fa_assembly.RAST.CDS.1372 and bin40.fa_assembly.RAST.CDS.2766_mRNA and bin40.fa_assembly.RAST.CDS.2766 and bin40.fa_assembly.RAST.CDS.1372_mRNA and bin40.fa_assembly.RAST.CDS.2030) | -
rxn05340_c0: (3R)-3-Hydroxydodecanoyl-[acyl-carrier-protein]:NADP+ oxidoreductase | NADP + D-3-Hydroxydodecanoyl-[acp] <-> NADPH + 3-oxododecanoyl-acp | cytosol | 2.3.1.85, 2.3.1.86, 1.1.1.100 | (bin40.fa_assembly.RAST.CDS.1371 and bin40.fa_assembly.RAST.CDS.2764) or bin40.fa_assembly.RAST.CDS.2821 | -
rxn05345_c0: dodecanoyl-[acyl-carrier-protein]:malonyl-[acyl-carrier-protein] C-acyltransferase (decarboxylating) | Dodecanoyl-ACP + Malonyl-acyl-carrierprotein- -> CO2 + 3-oxotetradecanoyl-acp + ACP | cytosol | 2.3.1.180, 2.3.1.41, 2.3.1.85, 2.3.1.86, 2.3.1.179 | (bin40.fa_assembly.RAST.CDS.2762_mRNA and bin40.fa_assembly.RAST.CDS.3030 and bin40.fa_assembly.RAST.CDS.2762 and bin40.fa_assembly.RAST.CDS.2683 and bin40.fa_assembly.RAST.CDS.2683_mRNA and bin40.fa_assembly.RAST.CDS.3030_mRNA) or bin40.fa_assembly.RAST.CDS.2821 or (bin40.fa_assembly.RAST.CDS.2030_mRNA and bin40.fa_assembly.RAST.CDS.1372 and bin40.fa_assembly.RAST.CDS.2766_mRNA and bin40.fa_assembly.RAST.CDS.2766 and bin40.fa_assembly.RAST.CDS.1372_mRNA and bin40.fa_assembly.RAST.CDS.2030) | -
rxn05342_c0: (3R)-3-Hydroxytetradecanoyl-[acyl-carrier-protein]:NADP+ oxidoreductase | NADP + HMA <-> NADPH + 3-oxotetradecanoyl-acp | cytosol | 2.3.1.85, 2.3.1.86, 1.1.1.100 | (bin40.fa_assembly.RAST.CDS.1371 and bin40.fa_assembly.RAST.CDS.2764) or bin40.fa_assembly.RAST.CDS.2821 | -
rxn05344_c0: Tetradecanoyl-[acyl-carrier protein]:malonyl-[acyl-carrier-protein] C-acyltransferase (decarboxylating) | Myristoyl-ACP + Malonyl-acyl-carrierprotein- -> CO2 + 3-oxohexadecanoyl-acp + ACP | cytosol | 2.3.1.180, 2.3.1.41, 2.3.1.85, 2.3.1.86, 2.3.1.179 | (bin40.fa_assembly.RAST.CDS.2762_mRNA and bin40.fa_assembly.RAST.CDS.3030 and bin40.fa_assembly.RAST.CDS.2762 and bin40.fa_assembly.RAST.CDS.2683 and bin40.fa_assembly.RAST.CDS.2683_mRNA and bin40.fa_assembly.RAST.CDS.3030_mRNA) or bin40.fa_assembly.RAST.CDS.2821 or (bin40.fa_assembly.RAST.CDS.2030_mRNA and bin40.fa_assembly.RAST.CDS.1372 and bin40.fa_assembly.RAST.CDS.2766_mRNA and bin40.fa_assembly.RAST.CDS.2766 and bin40.fa_assembly.RAST.CDS.1372_mRNA and bin40.fa_assembly.RAST.CDS.2030) | -
rxn05336_c0: (3R)-3-Hydroxypalmitoyl-[acyl-carrier-protein]:NADP+ oxidoreductase | NADP + R-3-hydroxypalmitoyl-acyl-carrierprotein- <-> NADPH + 3-oxohexadecanoyl-acp | cytosol | 2.3.1.85, 2.3.1.86, 1.1.1.100 | (bin40.fa_assembly.RAST.CDS.1371 and bin40.fa_assembly.RAST.CDS.2764) or bin40.fa_assembly.RAST.CDS.2821 | -
rxn06672_c0: biotin-carboxyl-carrier-protein:carbon-dioxide ligase (ADP-forming) | ATP + H2CO3 + Holo-[carboxylase] -> ADP + Phosphate + H+ + Carboxybiotin-carboxyl-carrier protein | cytosol | 6.3.4.14 | bin40.fa_assembly.RAST.CDS.1229 and bin40.fa_assembly.RAST.CDS.927 and bin40.fa_assembly.RAST.CDS.927_mRNA and bin40.fa_assembly.RAST.CDS.926 and bin40.fa_assembly.RAST.CDS.926_mRNA | -
rxn05329_c0: (3R)-3-Hydroxybutanoyl-[acyl-carrier-protein] hydro-lyase | (R)-3-Hydroxybutanoyl-[acyl-carrier protein] <-> H2O + But-2-enoyl-[acyl-carrier protein] | cytosol | 4.2.1.58 | bin40.fa_assembly.RAST.CDS.2451_mRNA and bin40.fa_assembly.RAST.CDS.2451 | -
rxn05353_c0: Butyryl-[acyl-carrier protein]:malonyl-CoA C-acyltransferase(decarboxylating, oxoacyl- and enoyl-reducing and thioester-hydrolysing) | NADPH + 2 H+ + But-2-enoyl-[acyl-carrier protein] -> NADP + Butyryl-ACP | cytosol | 1.3.1.10 | bin40.fa_assembly.RAST.CDS.2821 | -
rxn05335_c0: (3R)-3-Hydroxypalmitoyl-[acyl-carrier-protein] hydro-lyase | HMA <-> H2O + (2E)-Tetradecenoyl-[acp] | cytosol | 2.3.1.85, 2.3.1.86, 4.2.1.61, 4.2.1.59 | bin40.fa_assembly.RAST.CDS.2451_mRNA and bin40.fa_assembly.RAST.CDS.2451 | -
rxn05351_c0: Tetradecanoyl-[acyl-carrier protein]:malonyl-CoA C-acyltransferase(decarboxylating, oxoacyl- and enoyl-reducing and thioester-hydrolysing) | NADPH + 2 H+ + (2E)-Tetradecenoyl-[acp] -> NADP + Myristoyl-ACP | cytosol | 2.3.1.85, 1.3.1.10 | bin40.fa_assembly.RAST.CDS.2821 | -
rxn05330_c0: (3R)-3-Hydroxybutanoyl-[acyl-carrier-protein] hydro-lyase | D-3-Hydroxyhexanoyl-[acp] <-> H2O + (2E)-Hexenoyl-[acp] | cytosol | 2.3.1.85, 2.3.1.86, 4.2.1.58, 4.2.1.59 | bin40.fa_assembly.RAST.CDS.2451_mRNA and bin40.fa_assembly.RAST.CDS.2451 | -
rxn05357_c0: Hexanoyl-[acyl-carrier protein]:oxoacyl- and enoyl-reducing and thioester-hydrolysing) | NADPH + H+ + (2E)-Hexenoyl-[acp] -> NADP + Hexanoyl-ACP | cytosol | 1.3.1.39, 2.3.1.85, 1.3.1.10 | bin40.fa_assembly.RAST.CDS.2821 | -
rxn00947_c0: Palmitate:CoA ligase (AMP-forming) | ATP + CoA + Palmitate -> PPi + AMP + H+ + Palmitoyl-CoA | cytosol | 6.2.1.3 | bin40.fa_assembly.RAST.CDS.1374 and bin40.fa_assembly.RAST.CDS.3087 and bin40.fa_assembly.RAST.CDS.3087_mRNA and bin40.fa_assembly.RAST.CDS.3117_mRNA and bin40.fa_assembly.RAST.CDS.2457 and bin40.fa_assembly.RAST.CDS.3117 and bin40.fa_assembly.RAST.CDS.1374_mRNA and bin40.fa_assembly.RAST.CDS.2457_mRNA | -
rxn05331_c0: (3R)-3-Hydroxybutanoyl-[acyl-carrier-protein] hydro-lyase | D-3-Hydroxydodecanoyl-[acp] <-> H2O + (2E)-Dodecenoyl-[acp] | cytosol | 4.2.1.59, 2.3.1.85, 4.2.1.58, 2.3.1.86, 4.2.1.61, 4.2.1.60 | bin40.fa_assembly.RAST.CDS.2451_mRNA and bin40.fa_assembly.RAST.CDS.2451 | -
rxn05355_c0: Dodecanoyl-[acyl-carrier protein]: malonyl-CoA C-acyltransferase(decarboxylating, oxoacyl- and enoyl-reducing and thioester-hydrolysing) | NADPH + 2 H+ + (2E)-Dodecenoyl-[acp] -> NADP + Dodecanoyl-ACP | cytosol | 1.3.1.39, 2.3.1.85, 2.3.1.86, 1.3.1.10 | bin40.fa_assembly.RAST.CDS.2821 | -
rxn00533_c0: Acetyl-CoA:carbon-dioxide ligase (ADP-forming) | ATP + Acetyl-CoA + H2CO3 -> ADP + Phosphate + H+ + Malonyl-CoA | cytosol | 6.4.1.2 | (bin40.fa_assembly.RAST.CDS.2234_mRNA and bin40.fa_assembly.RAST.CDS.2234) or (bin40.fa_assembly.RAST.CDS.1281_mRNA and bin40.fa_assembly.RAST.CDS.1373_mRNA and bin40.fa_assembly.RAST.CDS.1281 and bin40.fa_assembly.RAST.CDS.1373) | -
rxn05332_c0: (3R)-3-Hydroxypalmitoyl-[acyl-carrier-protein] hydro-lyase | R-3-hydroxypalmitoyl-acyl-carrierprotein- <-> H2O + (2E)-Hexadecenoyl-[acp] | cytosol | 2.3.1.85, 2.3.1.86, 4.2.1.61 | bin40.fa_assembly.RAST.CDS.2451_mRNA and bin40.fa_assembly.RAST.CDS.2451 | -
rxn05354_c0: Hexadecanoyl-[acyl-carrier protein:malonyl-CoA C-acyltransferase(decarboxylating, oxoacyl- and enoyl-reducing and thioester-hydrolysing) | NADPH + H+ + (2E)-Hexadecenoyl-[acp] -> NADP + hexadecanoyl-acp | cytosol | 2.3.1.85, 1.3.1.10 | bin40.fa_assembly.RAST.CDS.2821 | -
rxn05333_c0: (3R)-3-Hydroxybutanoyl-[acyl-carrier-protein] hydro-lyase | (R)-3-Hydroxydecanoyl-[acyl-carrier protein] <-> H2O + H+ + (2E)-Decenoyl-[acp] | cytosol | 2.3.1.85, 4.2.1.58, 2.3.1.86, 4.2.1.61, 4.2.1.60 | bin40.fa_assembly.RAST.CDS.2451_mRNA and bin40.fa_assembly.RAST.CDS.2451 | -
rxn05356_c0: Decanoyl-[acyl-carrier protein]:malonyl-CoA C-acyltransferase(decarboxylating, oxoacyl- and enoyl-reducing and thioester-hydrolysing) | NADPH + 2 H+ + (2E)-Decenoyl-[acp] -> NADP + Decanoyl-ACP | cytosol | 2.3.1.85, 1.3.1.10 | bin40.fa_assembly.RAST.CDS.2821 | -